One subsystem of Path2Models BMID000000140967, a genome-scale metabolic model of Thermaerobacter marianensis (strain ATCC 700841 / DSM 12885 / JCM 10246 / 7p75a): 10 reactions and 7 genes.
The model assigns no subsystems; reactions are grouped by the KEGG pathway of their KEGG reaction, so a group may be only a fragment of its pathway. Arrows are two-way because the pipeline did not curate directions.

- H(+) + AMP + Holo-[carboxylase] ⇌ biotinyl-5'-AMP + Apo-[carboxylase] in the intracellular. Biotinyl-5'-AMP:apo-[carboxylase] ligase (AMP-forming) (EC 6.3.4.10, 6.3.4.11, 6.3.4.15, 6.3.4.9), encoded by Tmar_1289.
- H(+) + ATP + biotin ⇌ diphosphate(3-) + biotinyl-5'-AMP in the intracellular. biotin:CoA ligase (AMP-forming) (EC 6.2.1.11, 6.3.4.10, 6.3.4.11, 6.3.4.15, 6.3.4.9), encoded by Tmar_1289.
- H(+) + NADPH + 3-Ketoglutaryl-[acp] methyl ester ⇌ NADP(+) + 3-Hydroxyglutaryl-[acp] methyl ester in the intracellular. 3-hydroxyglutaryl-[acp]-methyl-ester:NADP+ oxidoreductase (EC 1.1.1.100), encoded by Tmar_0741 or Tmar_0949 or Tmar_1810.
- H2O + Enoylglutaryl-[acp] methyl ester ⇌ 3-Hydroxyglutaryl-[acp] methyl ester in the intracellular. 3-hydroxyglutaryl-[acp]-methyl-ester hydro-lyase (EC 4.2.1.59), encoded by Tmar_0179.
- H(+) + NADPH + Enoylglutaryl-[acp] methyl ester ⇌ NADP(+) + Glutaryl-[acp] methyl ester in the intracellular. glutaryl-[acp]-methyl-ester:NADP+ oxidoreductase (EC 1.3.1.10), encoded by Tmar_1305.
- CO(2) + holo-[acyl-carrier protein] + 3-Ketopimeloyl-[acp] methyl ester ⇌ carboxyacetyl-[acyl-carrier protein] + Glutaryl-[acp] methyl ester in the intracellular. glutaryl-[acp]-methyl-ester:malonyl-[acyl-carrier protein] C-acyltransferase (decarboxylating) (EC 2.3.1.179, 2.3.1.41), encoded by Tmar_0951.
- CO(2) + holo-[acyl-carrier protein] + 3-Ketoglutaryl-[acp] methyl ester ⇌ carboxyacetyl-[acyl-carrier protein] + Malonyl-[acp] methyl ester in the intracellular. malonyl-[acyl-carrier protein]-methyl-ester:malonyl-[acyl-carrier protein] C-acyltransferase (EC 2.3.1.179, 2.3.1.41), encoded by Tmar_0951.
- H(+) + NADPH + 3-Ketopimeloyl-[acp] methyl ester ⇌ NADP(+) + 3-Hydroxypimeloyl-[acp] methyl ester in the intracellular. 3-hydroxypimeloyl-[acp]-methyl-ester:NADP+ oxidoreductase (EC 1.1.1.100), encoded by Tmar_0741 or Tmar_0949 or Tmar_1810.
- H2O + Enoylpimeloyl-[acp] methyl ester ⇌ 3-Hydroxypimeloyl-[acp] methyl ester in the intracellular. 3-hydroxypimeloyl-[acp]-methyl-ester hydro-lyase (EC 4.2.1.59), encoded by Tmar_0179.
- H(+) + NADPH + Enoylpimeloyl-[acp] methyl ester ⇌ Pimelyl-[acyl-carrier protein] methyl ester + NADP(+) in the intracellular. pimelyl-[acyl-carrier protein]-methyl-ester:NADP+ oxidoreductase (EC 1.3.1.10), encoded by Tmar_1305.

Genes: Tmar_1289, Tmar_0741, Tmar_0949, Tmar_1810, Tmar_0179, Tmar_1305, Tmar_0951

Subsystem: Biotin metabolism